Pathway: Biosynthesis of secondary metabolites - Neurospora crassa (part 3 of 3)
KEGG pathway ncr01110
Organism: Neurospora crassa (Eukaryotes > Fungi > Ascomycetes > Sordariomycetes)
Projected from a reference pathway through KEGG orthologs, so not all of it need apply to this organism.

## Further reactions
* L-Ornithine <=> Putrescine. L-Ornithine <=> Putrescine + CO2 (R00670, EC 4.1.1.17). Catalysed by ornithine decarboxylase: spe-1 (NCU01271).
* N-Methylputrescine <=> 1-Methylpyrrolinium. N-Methylputrescine + Oxygen + H+ <=> 1-Methylpyrrolinium + Hydrogen peroxide + Ammonia (R04027, EC 1.4.3.21). Catalysed by primary-amine oxidase: NCU05518, NCU09406.
* S-Adenosylmethioninamine + Putrescine <=> Spermidine. S-Adenosylmethioninamine + Putrescine <=> 5'-Methylthioadenosine + Spermidine (R01920, EC 2.5.1.16). Catalysed by spermidine synthase: spe-3 (NCU06727).
* sn-Glycerol 3-phosphate <=> Glycerone phosphate. sn-Glycerol 3-phosphate + NAD+ <=> Glycerone phosphate + NADH + H+ (R00842, EC 1.1.1.8). Catalysed by glycerol-3-phosphate dehydrogenase (NAD+): NCU00742.
* sn-Glycerol 3-phosphate <=> Glycerone phosphate. sn-Glycerol 3-phosphate + FAD <=> Glycerone phosphate + FADH2 (R00848, EC 1.1.5.3). Catalysed by glycerol-3-phosphate dehydrogenase: NCU05454.
* sn-Glycerol 3-phosphate <=> 1-Acyl-sn-glycerol 3-phosphate. sn-Glycerol 3-phosphate + Acyl-CoA <=> 1-Acyl-sn-glycerol 3-phosphate + CoA (R00851, EC 2.3.1.15). Catalysed by glycerol-3-phosphate O-acyltransferase / dihydroxyacetone phosphate acyltransferase: NCU05985.
* D-Ribulose 5-phosphate <=> D-Xylulose 5-phosphate (R01529, EC 5.1.3.1). Catalysed by ribulose-phosphate 3-epimerase: NCU00519.
* 4-Hydroxy-3-polyprenylbenzoate <=> 3,4-Dihydroxy-5-polyprenylbenzoate. 4-Hydroxy-3-polyprenylbenzoate + 2 Reduced [2Fe-2S] ferredoxin + Oxygen + 2 H+ <=> 3,4-Dihydroxy-5-polyprenylbenzoate + 2 Oxidized [2Fe-2S] ferredoxin + H2O (R08770, EC 1.14.15.45). Catalysed by 4-hydroxy-3-polyprenylbenzoate 5-hydroxylase / 2-methoxy-6-polyprenylphenol 4-hydroxylase: NCU02536.
* 3,4-Dihydroxy-5-polyprenylbenzoate <=> 3-Methoxy-4-hydroxy-5-polyprenylbenzoate. 3,4-Dihydroxy-5-polyprenylbenzoate + S-Adenosyl-L-methionine <=> 3-Methoxy-4-hydroxy-5-polyprenylbenzoate + S-Adenosyl-L-homocysteine (R08771, EC 2.1.1.114). Catalysed by polyprenyldihydroxybenzoate methyltransferase / 3-demethylubiquinol 3-O-methyltransferase: NCU05982.
* 3-Methoxy-4-hydroxy-5-polyprenylbenzoate <=> 2-Polyprenyl-6-methoxyphenol. 3-Methoxy-4-hydroxy-5-polyprenylbenzoate <=> 2-Polyprenyl-6-methoxyphenol + CO2 (R08772, EC 4.1.1.130). Catalysed by 4-hydroxy-3-methoxy-5-polyprenylbenzoate decarboxylase: NCU02157.
* 2-Polyprenyl-6-methoxyphenol <=> 2-Polyprenyl-6-methoxy-1,4-benzoquinone. 2-Polyprenyl-6-methoxyphenol + Oxygen <=> 2-Polyprenyl-6-methoxy-1,4-benzoquinone + H2O (R08773, EC 1.14.13.-). Catalysed by 4-hydroxy-3-polyprenylbenzoate 5-hydroxylase / 2-methoxy-6-polyprenylphenol 4-hydroxylase: NCU02536.
* 2-Polyprenyl-6-methoxy-1,4-benzoquinone <=> 2-Polyprenyl-3-methyl-6-methoxy-1,4-benzoquinone. 2-Polyprenyl-6-methoxy-1,4-benzoquinone + S-Adenosyl-L-methionine <=> 2-Polyprenyl-3-methyl-6-methoxy-1,4-benzoquinone + S-Adenosyl-L-homocysteine (R08774). Catalysed by 2-methoxy-6-polyprenyl-1,4-benzoquinol methylase: NCU09862.
* 2-Polyprenyl-3-methyl-6-methoxy-1,4-benzoquinone <=> 2-Polyprenyl-3-methyl-5-hydroxy-6-methoxy-1,4-benzoquinone. 2-Polyprenyl-3-methyl-6-methoxy-1,4-benzoquinone + Reduced acceptor + Oxygen <=> 2-Polyprenyl-3-methyl-5-hydroxy-6-methoxy-1,4-benzoquinone + Acceptor + H2O (R08775, EC 1.14.13.-). Catalysed by 3-demethoxyubiquinol 3-hydroxylase: NCU03957.
* 2-Polyprenyl-3-methyl-5-hydroxy-6-methoxy-1,4-benzoquinone <=> Ubiquinone. 2-Polyprenyl-3-methyl-5-hydroxy-6-methoxy-1,4-benzoquinone + S-Adenosyl-L-methionine <=> Ubiquinone + S-Adenosyl-L-homocysteine (R08781, EC 2.1.1.64). Catalysed by polyprenyldihydroxybenzoate methyltransferase / 3-demethylubiquinol 3-O-methyltransferase: NCU05982.
* 2-Polyprenyl-3-methyl-6-methoxy-1,4-benzoquinone <=> 2-Polyprenyl-3-methyl-5-hydroxy-6-methoxy-1,4-benzoquinone. 2-Polyprenyl-3-methyl-6-methoxy-1,4-benzoquinone + NADH + Oxygen <=> 2-Polyprenyl-3-methyl-5-hydroxy-6-methoxy-1,4-benzoquinone + NAD+ + H2O (R13408, EC 1.14.13.253). Catalysed by 3-demethoxyubiquinone 3-hydroxylase (NADH): NCU03957.
* D-Fructose 6-phosphate <=> D-Fructose 1,6-bisphosphate. ATP + D-Fructose 6-phosphate <=> ADP + D-Fructose 1,6-bisphosphate (R00756, EC 2.7.1.11). Catalysed by 6-phosphofructokinase 1: emp-3 (NCU00629).
* D-Fructose 1,6-bisphosphate <=> Glycerone phosphate + D-Glyceraldehyde 3-phosphate (R01068, EC 4.1.2.13). Catalysed by fructose-bisphosphate aldolase, class II: NCU04401, fba (NCU07807).
* D-Glyceraldehyde 3-phosphate <=> Glycerone phosphate (R01015, EC 5.3.1.1). Catalysed by triosephosphate isomerase (TIM): NCU07550, NCU10106.
* D-Glyceraldehyde 3-phosphate <=> 3-Phospho-D-glyceroyl phosphate. D-Glyceraldehyde 3-phosphate + Orthophosphate + NAD+ <=> 3-Phospho-D-glyceroyl phosphate + NADH + H+ (R01061, EC 1.2.1.12). Catalysed by glyceraldehyde 3-phosphate dehydrogenase (phosphorylating): gpd-1 (NCU01528).
* D-Glyceraldehyde 3-phosphate + D-Fructose 6-phosphate <=> D-Erythrose 4-phosphate + D-Xylulose 5-phosphate. D-Fructose 6-phosphate + D-Glyceraldehyde 3-phosphate <=> D-Erythrose 4-phosphate + D-Xylulose 5-phosphate (R01067, EC 2.2.1.1). Catalysed by transketolase: NCU01328.
* D-Glyceraldehyde 3-phosphate + Sedoheptulose 7-phosphate <=> D-Xylulose 5-phosphate + D-Ribose 5-phosphate. Sedoheptulose 7-phosphate + D-Glyceraldehyde 3-phosphate <=> D-Ribose 5-phosphate + D-Xylulose 5-phosphate (R01641, EC 2.2.1.1). Catalysed by transketolase: NCU01328.
* D-Ribose 5-phosphate <=> 5-Phospho-alpha-D-ribose 1-diphosphate. ATP + D-Ribose 5-phosphate <=> AMP + 5-Phospho-alpha-D-ribose 1-diphosphate (R01049, EC 2.7.6.1). Catalysed by ribose-phosphate pyrophosphokinase: rpd (NCU01270), NCU01786, NCU05254, NCU06970.
* D-Ribose 5-phosphate <=> D-Ribulose 5-phosphate (R01056, EC 5.3.1.6). Catalysed by ribose 5-phosphate isomerase A: ppm-3 (NCU07608); ribose 5-phosphate isomerase B: NCU10107.
* D-Glyceraldehyde 3-phosphate + Sedoheptulose 7-phosphate <=> D-Erythrose 4-phosphate + D-Fructose 6-phosphate. Sedoheptulose 7-phosphate + D-Glyceraldehyde 3-phosphate <=> D-Erythrose 4-phosphate + D-Fructose 6-phosphate (R08575, EC 2.2.1.2). Catalysed by transaldolase: NCU02136.
* D-Fructose 6-phosphate <=> D-Fructose 1,6-bisphosphate. D-Fructose 1,6-bisphosphate + H2O <=> D-Fructose 6-phosphate + Orthophosphate (R00762, EC 3.1.3.11). Catalysed by fructose-1,6-bisphosphatase I: fbp-1 (NCU04797).
* L-2-Aminoadipate <=> 2-Oxoadipate. L-2-Aminoadipate + 2-Oxoglutarate <=> 2-Oxoadipate + L-Glutamate (R01939, EC 2.6.1.39). Catalysed by aromatic amino acid aminotransferase I / 2-aminoadipate transaminase: NCU09116.
* 2-Oxoadipate <=> Glutaryl-CoA. 2-Oxoadipate + CoA + NAD+ <=> Glutaryl-CoA + CO2 + NADH + H+ (R01933, EC 1.2.1.-). Catalysed by dihydrolipoyl dehydrogenase: NCU02407; 2-oxoglutarate dehydrogenase E2 component (dihydrolipoamide succinyltransferase): NCU02438.
* Glutaryl-CoA <=> Crotonoyl-CoA. Glutaryl-CoA + Electron-transferring flavoprotein <=> Crotonoyl-CoA + Reduced electron-transferring flavoprotein + CO2 (R02488, EC 1.3.8.6). Catalysed by glutaryl-CoA dehydrogenase: NCU02291.
* L-2-Aminoadipate <=> L-2-Aminoadipate adenylate. L-2-Aminoadipate + ATP <=> L-2-Aminoadipate adenylate + Diphosphate (R03098, EC 1.2.1.95). Catalysed by L-2-aminoadipate reductase: lys-3 (NCU03010).
* L-2-Aminoadipate adenylate <=> alpha-Aminoadipoyl-S-acyl enzyme. L-2-Aminoadipate adenylate + Holo-Lys2 <=> alpha-Aminoadipoyl-S-acyl enzyme + AMP (R04863, EC 1.2.1.95). Catalysed by L-2-aminoadipate reductase: lys-3.
* alpha-Aminoadipoyl-S-acyl enzyme <=> L-2-Aminoadipate 6-semialdehyde. alpha-Aminoadipoyl-S-acyl enzyme + NADPH + H+ <=> L-2-Aminoadipate 6-semialdehyde + Holo-Lys2 + NADP+ (R04390, EC 1.2.1.95). Catalysed by L-2-aminoadipate reductase: lys-3.
* N6-(L-1,3-Dicarboxypropyl)-L-lysine <=> L-Lysine. N6-(L-1,3-Dicarboxypropyl)-L-lysine + NAD+ + H2O <=> L-Lysine + 2-Oxoglutarate + NADH + H+ (R00715, EC 1.5.1.7). Catalysed by saccharopine dehydrogenase (NAD+, L-lysine forming): NCU03118.
* L-2-Aminoadipate 6-semialdehyde <=> N6-(L-1,3-Dicarboxypropyl)-L-lysine. N6-(L-1,3-Dicarboxypropyl)-L-lysine + NADP+ + H2O <=> L-Glutamate + L-2-Aminoadipate 6-semialdehyde + NADPH + H+ (R02315, EC 1.5.1.10). Catalysed by saccharopine dehydrogenase (NADP+, L-glutamate forming): NCU03748.
* Cephalosporin C <=> (7R)-7-(5-Carboxy-5-oxopentanoyl)aminocephalosporinate. Cephalosporin C + H2O + Oxygen <=> (7R)-7-(5-Carboxy-5-oxopentanoyl)aminocephalosporinate + Ammonia + Hydrogen peroxide (R07400, EC 1.4.3.3). Catalysed by D-amino-acid oxidase: NCU06558.
* S-Adenosyl-L-methionine <=> S-Adenosylmethioninamine. S-Adenosyl-L-methionine + H+ <=> S-Adenosylmethioninamine + CO2 (R00178, EC 4.1.1.50). Catalysed by S-adenosylmethionine decarboxylase: spe-2 (NCU01083).
* L-Arginine <=> Urea + L-Ornithine. L-Arginine + H2O <=> L-Ornithine + Urea (R00551, EC 3.5.3.1). Catalysed by arginase: aga-1 (NCU02333).
* Prephenate <=> 3-(4-Hydroxyphenyl)pyruvate. Prephenate + NADP+ <=> 3-(4-Hydroxyphenyl)pyruvate + CO2 + NADPH + H+ (R01730, EC 1.3.1.13). Catalysed by prephenate dehydrogenase (NADP+): NCU00468.
* Isocitrate <=> 2-Oxoglutarate. Isocitrate + NAD+ <=> 2-Oxoglutarate + CO2 + NADH + H+ (R00709, EC 1.1.1.41). Catalysed by isocitrate dehydrogenase (NAD+): tca-6 (NCU00775), tca-4 (NCU07697).
* Isocitrate <=> Oxalosuccinate. Isocitrate + NADP+ <=> Oxalosuccinate + NADPH + H+ (R01899, EC 1.1.1.42). Catalysed by isocitrate dehydrogenase: tca-5 (NCU03857).
* Oxalosuccinate <=> 2-Oxoglutarate. Oxalosuccinate <=> 2-Oxoglutarate + CO2 (R00268, EC 1.1.1.42). Catalysed by isocitrate dehydrogenase: tca-5.
* (S)-Malate <=> Fumarate. (S)-Malate <=> Fumarate + H2O (R01082, EC 4.2.1.2). Catalysed by fumarate hydratase, class II: tca-14 (NCU10008).
* D-Glucose 1-phosphate <=> ADP-glucose. ADP-glucose + H2O <=> AMP + D-Glucose 1-phosphate (R00951, EC 3.6.1.21). Catalysed by ADP-sugar diphosphatase: NCU11186.
* D-Glucose 1-phosphate <=> alpha-D-Glucose 6-phosphate (R00959, EC 5.4.2.2). Catalysed by phosphoglucomutase: NCU10058.
* alpha-D-Glucose 6-phosphate <=> beta-D-Glucose 6-phosphate (R02739, EC 5.1.3.15, 5.3.1.9). Catalysed by glucose-6-phosphate 1-epimerase: NCU02786; glucose-6-phosphate isomerase: gpi-1 (NCU07281).
* beta-D-Glucose 6-phosphate <=> D-Glucono-1,5-lactone 6-phosphate. beta-D-Glucose 6-phosphate + NADP+ <=> D-Glucono-1,5-lactone 6-phosphate + NADPH + H+ (R02736, EC 1.1.1.363, 1.1.1.49). Catalysed by glucose-6-phosphate 1-dehydrogenase: NCU09111.
* D-Glucono-1,5-lactone 6-phosphate <=> 6-Phospho-D-gluconate. D-Glucono-1,5-lactone 6-phosphate + H2O <=> 6-Phospho-D-gluconate (R02035, EC 3.1.1.31). Catalysed by 6-phosphogluconolactonase: ppm-1 (NCU00087).
* 6-Phospho-D-gluconate <=> D-Ribulose 5-phosphate. 6-Phospho-D-gluconate + NADP+ <=> D-Ribulose 5-phosphate + CO2 + NADPH + H+ (R01528, EC 1.1.1.44). Catalysed by 6-phosphogluconate dehydrogenase: NCU00837, ppm-2 (NCU03100).
* 6-Phospho-D-gluconate <=> D-Ribulose 5-phosphate. 6-Phospho-D-gluconate + NAD+ <=> D-Ribulose 5-phosphate + CO2 + NADH + H+ (R10221, EC 1.1.1.343). Catalysed by 6-phosphogluconate dehydrogenase: NCU00837, ppm-2.
* beta-D-Glucose 6-phosphate <=> D-Glucono-1,5-lactone 6-phosphate. beta-D-Glucose 6-phosphate + NAD+ <=> D-Glucono-1,5-lactone 6-phosphate + NADH + H+ (R10907, EC 1.1.1.363). Catalysed by glucose-6-phosphate 1-dehydrogenase: NCU09111.
* alpha-D-Glucose 6-phosphate <=> beta-D-Fructose 6-phosphate (R02740, EC 5.3.1.9). Catalysed by glucose-6-phosphate isomerase: gpi-1.
* alpha-D-Glucose 6-phosphate <=> D-Fructose 6-phosphate (R13199, EC 5.3.1.9). Catalysed by glucose-6-phosphate isomerase: gpi-1.
* D-Glucose 1-phosphate <=> D-Glucose 6-phosphate (R08639, EC 5.4.2.2). Catalysed by phosphoglucomutase: NCU10058.
* D-Glucose 6-phosphate <=> D-Glucose. ATP + D-Glucose <=> ADP + D-Glucose 6-phosphate (R00299, EC 2.7.1.1). Catalysed by hexokinase: NCU00575, emp-1 (NCU02542), NCU04728.
* D-Glucono-1,5-lactone <=> D-Gluconic acid. D-Glucono-1,5-lactone + H2O <=> D-Gluconic acid (R01519, EC 3.1.1.17). Catalysed by gluconolactonase: NCU01866.
* D-Gluconic acid <=> 6-Phospho-D-gluconate. ATP + D-Gluconic acid <=> ADP + 6-Phospho-D-gluconate (R01737, EC 2.7.1.12). Catalysed by gluconokinase: NCU02702, NCU07626.
* D-Glucose 6-phosphate <=> D-Fructose 6-phosphate (R00771, EC 5.3.1.9). Catalysed by glucose-6-phosphate isomerase: gpi-1.
* D-Glucose 6-phosphate <=> 1D-myo-Inositol 3-phosphate (R07324, EC 5.5.1.4). Catalysed by myo-inositol-1-phosphate synthase: inl (NCU06666).
* 1D-myo-Inositol 3-phosphate <=> myo-Inositol. 1D-myo-Inositol 3-phosphate + H2O <=> myo-Inositol + Orthophosphate (R01187, EC 3.1.3.25). Catalysed by myo-inositol-1(or 4)-monophosphatase: qa-X (NCU06022), NCU06348.
* Starch <=> D-Glucose 1-phosphate. Starch + Orthophosphate <=> Amylose + D-Glucose 1-phosphate (R02111, EC 2.4.1.1). Catalysed by glycogen phosphorylase: NCU07027; glycogen debranching enzyme: NCU00743.
* Starch <=> Maltose + Dextrin. Starch <=> Dextrin + Maltose (R02112, EC 3.2.1.1). Catalysed by alpha-amylase: gh13-6 (NCU05873), gh13-1 (NCU08131), gh13-3 (NCU09486), gh13-2 (NCU09805).
* Maltodextrin <=> Maltose. Maltodextrin + H2O <=> Maltose (R11262, EC 3.2.1.1). Catalysed by alpha-amylase: gh13-6, gh13-1, gh13-3, gh13-2.
* alpha,alpha-Trehalose <=> D-Glucose. alpha,alpha-Trehalose + H2O <=> 2 D-Glucose (R00010, EC 3.2.1.28). Catalysed by alpha,alpha-trehalase: tre-1 (NCU00943), tre-2 (NCU04221).
* L-Homoserine <=> O-Succinyl-L-homoserine. Succinyl-CoA + L-Homoserine <=> CoA + O-Succinyl-L-homoserine (R01777, EC 2.3.1.46). Catalysed by homoserine O-acetyltransferase/O-succinyltransferase: met-5 (NCU07001).
* O-Succinyl-L-homoserine <=> Succinate + L-Cystathionine. O-Succinyl-L-homoserine + L-Cysteine <=> L-Cystathionine + Succinate (R03260, EC 2.5.1.48). Catalysed by cystathionine gamma-synthase: met-7 (NCU02430), NCU05093, NCU08117.
* Succinate <=> Succinyl-CoA. GTP + Succinate + CoA <=> GDP + Orthophosphate + Succinyl-CoA (R00432, EC 6.2.1.4). Catalysed by succinyl-CoA synthetase alpha subunit: tca-8 (NCU01227), NCU09810; succinyl-CoA synthetase beta subunit: tca-9 (NCU08471).
* Succinate <=> Succinyl-CoA. ITP + Succinate + CoA <=> IDP + Orthophosphate + Succinyl-CoA (R00727, EC 6.2.1.4). Catalysed by succinyl-CoA synthetase alpha subunit: tca-8, NCU09810; succinyl-CoA synthetase beta subunit: tca-9.
* Succinate <=> Fumarate. Quinone + Succinate <=> Hydroquinone + Fumarate (R02164, EC 1.3.5.1). Catalysed by succinate dehydrogenase (ubiquinone) flavoprotein subunit: tca-12 (NCU08336); succinate dehydrogenase (ubiquinone) iron-sulfur subunit: tca-10 (NCU00959); succinate dehydrogenase (ubiquinone) cytochrome b560 subunit: tca-11 (NCU07756); succinate dehydrogenase (ubiquinone) membrane anchor subunit: tca-13 (NCU03031).
* L-Threonine <=> Glycine. L-Threonine <=> Glycine + Acetaldehyde (R00751, EC 4.1.2.48). Catalysed by threonine aldolase: thr-5 (NCU00944).
* L-Threonine <=> 2-Oxobutanoate. L-Threonine <=> 2-Oxobutanoate + Ammonia (R00996, EC 4.3.1.19). Catalysed by threonine dehydratase: NCU02450, NCU03607; L-serine/L-threonine ammonia-lyase: NCU03761.
* dTDP-L-rhamnose <=> dTDP-4-oxo-6-deoxy-D-glucose. dTDP-L-rhamnose + NADP+ <=> dTDP-4-oxo-6-deoxy-D-glucose + NADPH + H+ (R08935, EC 1.1.1.-). Catalysed by 3,5-epimerase/4-reductase: NCU10683.
* Fe-coproporphyrin III <=> Coproporphyrin III. Fe-coproporphyrin III + 2 H+ <=> Coproporphyrin III + Fe2+ (R11329, EC 4.99.1.9). Catalysed by protoporphyrin/coproporphyrin ferrochelatase: NCU08291.
* Aminofructose 6-phosphate <=> Iminoerythrose 4-phosphate. Aminofructose 6-phosphate + D-Ribose 5-phosphate <=> Iminoerythrose 4-phosphate + Sedoheptulose 7-phosphate (R06590, EC 2.2.1.1). Catalysed by transketolase: NCU01328.
* Cadaverine <=> 5-Aminopentanal. Cadaverine + H2O + Oxygen <=> 5-Aminopentanal + Ammonia + Hydrogen peroxide (R06740, EC 1.4.3.21). Catalysed by primary-amine oxidase: NCU05518, NCU09406.
* AMP <=> ADP. ADP + H2O <=> AMP + Orthophosphate (R00122, EC 3.6.1.5). Catalysed by Golgi apyrase: NCU08027.
* AMP <=> ADP. ATP + AMP <=> 2 ADP (R00127, EC 2.7.4.3). Catalysed by adenylate kinase: NCU01550; adenylate kinase: NCU10220.
* AMP <=> IMP. AMP + H2O <=> IMP + Ammonia (R00181, EC 3.5.4.6). Catalysed by AMP deaminase: NCU02979.
* IMP <=> 1-(5'-Phosphoribosyl)-5-formamido-4-imidazolecarboxamide. IMP + H2O <=> 1-(5'-Phosphoribosyl)-5-formamido-4-imidazolecarboxamide (R01127, EC 3.5.4.10). Catalysed by phosphoribosylaminoimidazolecarboxamide formyltransferase / IMP cyclohydrolase: ad-5 (NCU02629).
* IMP <=> Xanthosine 5'-phosphate. IMP + NAD+ + H2O <=> Xanthosine 5'-phosphate + NADH + H+ (R01130, EC 1.1.1.205). Catalysed by IMP dehydrogenase: NCU03117.
* AMP <=> ADP. Nucleoside triphosphate + AMP <=> NDP + ADP (R00333, EC 2.7.4.10). Catalysed by nucleoside-triphosphate--adenylate kinase: NCU03216.
* L-Asparagine <=> L-Aspartate. L-Asparagine + H2O <=> L-Aspartate + Ammonia (R00485, EC 3.5.1.1). Catalysed by L-asparaginase: NCU05624.
* Sulfate <=> Adenylyl sulfate. ATP + Sulfate <=> Diphosphate + Adenylyl sulfate (R00529, EC 2.7.7.4). Catalysed by sulfate adenylyltransferase: cys-11 (NCU01985).
* L-Asparagine <=> L-Aspartate. ATP + L-Aspartate + L-Glutamine + H2O <=> AMP + Diphosphate + L-Asparagine + L-Glutamate (R00578, EC 6.3.5.4). Catalysed by asparagine synthase (glutamine-hydrolysing): NCU04303.
* N-Acetylornithine <=> L-Ornithine. N-Acetylornithine + H2O <=> Acetate + L-Ornithine (R00669, EC 3.5.1.16). Catalysed by acetylornithine deacetylase: NCU02227.
* (S)-Lactate <=> Pyruvate. (S)-Lactate + NAD+ <=> Pyruvate + NADH + H+ (R00703, EC 1.1.1.27). Catalysed by L-lactate dehydrogenase: tca-17 (NCU00720).
* Ethanol <=> Acetaldehyde. Ethanol + NADP+ <=> Acetaldehyde + NADPH + H+ (R00746, EC 1.1.1.2). Catalysed by alcohol dehydrogenase (NADP+): NCU00260, NCU04823, NCU08402.
* Ethanol <=> Acetaldehyde. Ethanol + NAD+ <=> Acetaldehyde + NADH + H+ (R00754, EC 1.1.1.1). Catalysed by S-(hydroxymethyl)glutathione dehydrogenase / alcohol dehydrogenase: NCU06652; alcohol dehydrogenase, propanol-preferring: adh-1 (NCU01754), NCU02476.
* 5-Phosphoribosylamine <=> 5-Phospho-alpha-D-ribose 1-diphosphate. 5-Phosphoribosylamine + Diphosphate + L-Glutamate <=> L-Glutamine + 5-Phospho-alpha-D-ribose 1-diphosphate + H2O (R01072, EC 2.4.2.14). Catalysed by amidophosphoribosyltransferase: ad-7 (NCU04216).
* L-Leucine <=> 4-Methyl-2-oxopentanoate. L-Leucine + 2-Oxoglutarate <=> 4-Methyl-2-oxopentanoate + L-Glutamate (R01090, EC 2.6.1.42). Catalysed by branched-chain amino acid aminotransferase: NCU00792, NCU04292, ilv-6.
* Butanoyl-CoA <=> Crotonoyl-CoA. Butanoyl-CoA + FAD <=> FADH2 + Crotonoyl-CoA (R01175, EC 1.3.8.7). Catalysed by acyl-CoA dehydrogenase: acd-3 (NCU01181), NCU09885; short-chain 2-methylacyl-CoA dehydrogenase: NCU06543.
* alpha-D-Glucose <=> beta-D-Glucose (R01602, EC 5.1.3.3). Catalysed by aldose 1-epimerase: NCU08398, NCU08516, NCU09705.
* beta-D-Glucose <=> beta-D-Glucose 6-phosphate. ATP + beta-D-Glucose <=> ADP + beta-D-Glucose 6-phosphate (R01600, EC 2.7.1.1). Catalysed by hexokinase: NCU00575, emp-1, NCU04728.
* alpha-D-Glucose <=> alpha-D-Glucose 6-phosphate. ATP + alpha-D-Glucose <=> ADP + alpha-D-Glucose 6-phosphate (R01786, EC 2.7.1.1). Catalysed by hexokinase: NCU00575, emp-1, NCU04728.
* Homoisocitrate <=> 2-Oxoadipate. Homoisocitrate + NAD+ <=> 2-Oxoadipate + CO2 + NADH + H+ (R01934, EC 1.1.1.87). Catalysed by homoisocitrate dehydrogenase: lys-7 (NCU02954).
* 2-Hexaprenyl-3-methyl-5-hydroxy-6-methoxy-1,4-benzoquinone <=> Ubiquinone-6. 2-Hexaprenyl-3-methyl-5-hydroxy-6-methoxy-1,4-benzoquinone + S-Adenosyl-L-methionine <=> Ubiquinone-6 + S-Adenosyl-L-homocysteine (R02175, EC 2.1.1.64). Catalysed by polyprenyldihydroxybenzoate methyltransferase / 3-demethylubiquinol 3-O-methyltransferase: NCU05982.
* N-Acetylornithine <=> N-Acetyl-L-glutamate 5-semialdehyde. N-Acetylornithine + 2-Oxoglutarate <=> N-Acetyl-L-glutamate 5-semialdehyde + L-Glutamate (R02283, EC 2.6.1.11). Catalysed by acetylornithine aminotransferase: arg-5 (NCU05410).
* Bilirubin <=> Biliverdin. 2 Bilirubin + Oxygen <=> 2 Biliverdin + 2 H2O (R02394, EC 1.3.3.5). Catalysed by bilirubin oxidase: NCU05042.
* Prunasin <=> Mandelonitrile. Prunasin + H2O <=> Mandelonitrile + D-Glucose (R02558, EC 3.2.1.21). Catalysed by beta-glucosidase: gh1-1; beta-glucosidase: gh3-1, gh3-4, gh3-5, gh3-6, gh3-2, gh3-3.
* Prunasin <=> Amygdalin. Prunasin + D-Glucose <=> Amygdalin + H2O (R02985, EC 3.2.1.21). Catalysed by beta-glucosidase: gh1-1; beta-glucosidase: gh3-1, gh3-4, gh3-5, gh3-6, gh3-2, gh3-3.
* (S)-3-Hydroxybutanoyl-CoA <=> Crotonoyl-CoA. (S)-3-Hydroxybutanoyl-CoA <=> Crotonoyl-CoA + H2O (R03026, EC 4.2.1.17). Catalysed by enoyl-CoA hydratase: NCU06448.
* (S)-2-Methylbutanoyl-CoA <=> 2-Methylbut-2-enoyl-CoA. (S)-2-Methylbutanoyl-CoA + Acceptor <=> 2-Methylbut-2-enoyl-CoA + Reduced acceptor (R03172, EC 1.3.8.5, 1.3.8.7). Catalysed by acyl-CoA dehydrogenase: acd-3, NCU09885; short-chain 2-methylacyl-CoA dehydrogenase: NCU06543.
* Links (S)-2-Methylbutanoyl-CoA and CoA. (S)-2-Methylbutanoyl-CoA + Enzyme N6-(dihydrolipoyl)lysine <=> CoA + [Dihydrolipoyllysine-residue (2-methylpropanoyl)transferase] S-(2-methylbutanoyl)dihydrolipoyllysine (R03174, EC 2.3.1.168). Catalysed by 2-oxoisovalerate dehydrogenase E2 component (dihydrolipoyl transacylase): NCU02704.
* Lathosterol <=> 5alpha-Cholest-8-en-3beta-ol (R03353, EC 5.3.3.5). Catalysed by cholestenol Delta-isomerase: NCU00346.
* 5-Phosphoribosylamine <=> 5'-Phosphoribosylglycinamide. ATP + 5-Phosphoribosylamine + Glycine <=> ADP + Orthophosphate + 5'-Phosphoribosylglycinamide (R04144, EC 6.3.4.13). Catalysed by phosphoribosylamine--glycine ligase / phosphoribosylformylglycinamidine cyclo-ligase: NCU00177.
* 5'-Phosphoribosylglycinamide <=> 5'-Phosphoribosyl-N-formylglycinamide. 10-Formyltetrahydrofolate + 5'-Phosphoribosylglycinamide <=> Tetrahydrofolate + 5'-Phosphoribosyl-N-formylglycinamide (R04325, EC 2.1.2.2). Catalysed by phosphoribosylglycinamide formyltransferase: ad-9 (NCU00843).
* 5'-Phosphoribosyl-N-formylglycinamide <=> 2-(Formamido)-N1-(5'-phosphoribosyl)acetamidine. ATP + 5'-Phosphoribosyl-N-formylglycinamide + L-Glutamine + H2O <=> ADP + Orthophosphate + 2-(Formamido)-N1-(5'-phosphoribosyl)acetamidine + L-Glutamate (R04463, EC 6.3.5.3). Catalysed by phosphoribosylformylglycinamidine synthase: NCU08685.
* 2-(Formamido)-N1-(5'-phosphoribosyl)acetamidine <=> Aminoimidazole ribotide. ATP + 2-(Formamido)-N1-(5'-phosphoribosyl)acetamidine <=> ADP + Orthophosphate + Aminoimidazole ribotide (R04208, EC 6.3.3.1). Catalysed by phosphoribosylamine--glycine ligase / phosphoribosylformylglycinamidine cyclo-ligase: NCU00177.
* 1-(5-Phospho-D-ribosyl)-5-amino-4-imidazolecarboxylate <=> Aminoimidazole ribotide. 1-(5-Phospho-D-ribosyl)-5-amino-4-imidazolecarboxylate <=> Aminoimidazole ribotide + CO2 (R04209, EC 4.1.1.21). Catalysed by phosphoribosylaminoimidazole carboxylase: NCU03194.
* 1-(5-Phospho-D-ribosyl)-5-amino-4-imidazolecarboxylate <=> 1-(5'-Phosphoribosyl)-5-amino-4-(N-succinocarboxamide)-imidazole. ATP + 1-(5-Phospho-D-ribosyl)-5-amino-4-imidazolecarboxylate + L-Aspartate <=> ADP + Orthophosphate + 1-(5'-Phosphoribosyl)-5-amino-4-(N-succinocarboxamide)-imidazole (R04591, EC 6.3.2.6). Catalysed by phosphoribosylaminoimidazole-succinocarboxamide synthase: ad-3A (NCU03166).
* 1-(5'-Phosphoribosyl)-5-amino-4-(N-succinocarboxamide)-imidazole <=> 1-(5'-Phosphoribosyl)-5-amino-4-imidazolecarboxamide. 1-(5'-Phosphoribosyl)-5-amino-4-(N-succinocarboxamide)-imidazole <=> Fumarate + 1-(5'-Phosphoribosyl)-5-amino-4-imidazolecarboxamide (R04559, EC 4.3.2.2). Catalysed by adenylosuccinate lyase: ad-4 (NCU06187).
* 1-(5'-Phosphoribosyl)-5-amino-4-imidazolecarboxamide <=> 1-(5'-Phosphoribosyl)-5-formamido-4-imidazolecarboxamide. 10-Formyltetrahydrofolate + 1-(5'-Phosphoribosyl)-5-amino-4-imidazolecarboxamide <=> Tetrahydrofolate + 1-(5'-Phosphoribosyl)-5-formamido-4-imidazolecarboxamide (R04560, EC 2.1.2.3). Catalysed by phosphoribosylaminoimidazolecarboxamide formyltransferase / IMP cyclohydrolase: ad-5.
* (2S,3S)-3-Hydroxy-2-methylbutanoyl-CoA <=> 2-Methylbut-2-enoyl-CoA. (2S,3S)-3-Hydroxy-2-methylbutanoyl-CoA <=> 2-Methylbut-2-enoyl-CoA + H2O (R04204, EC 4.2.1.17). Catalysed by enoyl-CoA hydratase: NCU06448.
* Homoisocitrate <=> (Z)-But-1-ene-1,2,4-tricarboxylate. Homoisocitrate <=> (Z)-But-1-ene-1,2,4-tricarboxylate + H2O (R04371, EC 4.2.1.36). Catalysed by homoaconitate hydratase: lys-6 (NCU08898).
* Lathosterol <=> 7-Dehydrocholesterol. Lathosterol + 2 Ferrocytochrome b5 + Oxygen + 2 H+ <=> 7-Dehydrocholesterol + 2 Ferricytochrome b5 + 2 H2O (R07215, EC 1.14.19.20). Catalysed by Delta7-sterol 5-desaturase: NCU04983, NCU06207.
* 1,7-Dimethylxanthine <=> 1,7-Dimethyluric acid. 1,7-Dimethylxanthine + Oxygen + H2O <=> 1,7-Dimethyluric acid + Hydrogen peroxide (R07977, EC 1.17.3.2). Catalysed by xanthine dehydrogenase/oxidase: xdh-1 (NCU03350).
* Very-long-chain (3R)-3-hydroxyacyl-CoA <=> Very-long-chain 3-oxoacyl-CoA. Very-long-chain (3R)-3-hydroxyacyl-CoA + NADP+ <=> Very-long-chain 3-oxoacyl-CoA + NADPH + H+ (R10826, EC 1.1.1.330). Catalysed by 17beta-estradiol 17-dehydrogenase / very-long-chain 3-oxoacyl-CoA reductase: NCU04462.
* Very-long-chain (3R)-3-hydroxyacyl-CoA <=> Very-long-chain trans-2,3-dehydroacyl-CoA. Very-long-chain (3R)-3-hydroxyacyl-CoA <=> Very-long-chain trans-2,3-dehydroacyl-CoA + H2O (R10827, EC 4.2.1.134). Catalysed by very-long-chain (3R)-3-hydroxyacyl-CoA dehydratase: NCU08985.
* Very-long-chain trans-2,3-dehydroacyl-CoA <=> Very-long-chain acyl-CoA. Very-long-chain acyl-CoA + NADP+ <=> Very-long-chain trans-2,3-dehydroacyl-CoA + NADPH + H+ (R10828, EC 1.3.1.93). Catalysed by very-long-chain enoyl-CoA reductase: NCU03362.
* UDP-glucose <=> D-Glucose 1-phosphate. UTP + D-Glucose 1-phosphate <=> Diphosphate + UDP-glucose (R00289, EC 2.7.7.9). Catalysed by UTP--glucose-1-phosphate uridylyltransferase: NCU02797.
* UDP-glucose <=> Amylose. UDP-glucose + Amylose <=> UDP + Amylose (R00292, EC 2.4.1.11). Catalysed by glycogen synthase: gsy-1 (NCU06687); glycogenin: gnn (NCU06698).
* D-Fructose <=> D-Fructose 6-phosphate. ATP + D-Fructose <=> ADP + D-Fructose 6-phosphate (R00760, EC 2.7.1.1). Catalysed by hexokinase: NCU00575, emp-1, NCU04728.
* Sucrose <=> D-Fructose. Sucrose + H2O <=> D-Fructose + D-Glucose (R00801, EC 3.2.1.20). Catalysed by alpha-glucosidase: gla-2 (NCU02583), gh31-3 (NCU04674), gh31-1 (NCU09281).
* UDP-glucose <=> alpha,alpha'-Trehalose 6-phosphate. UDP-glucose + alpha-D-Glucose 6-phosphate <=> UDP + alpha,alpha'-Trehalose 6-phosphate (R02737, EC 2.4.1.15). Catalysed by trehalose 6-phosphate synthase: NCU09715; trehalose 6-phosphate synthase/phosphatase: NCU05041.
* alpha,alpha'-Trehalose 6-phosphate <=> alpha,alpha-Trehalose. alpha,alpha'-Trehalose 6-phosphate + H2O <=> alpha,alpha-Trehalose + Orthophosphate (R02778, EC 3.1.3.12). Catalysed by trehalose 6-phosphate synthase/phosphatase: NCU05041.
* (S)-3-Methyl-2-oxopentanoic acid + Enzyme N6-(lipoyl)lysine <=> [Dihydrolipoyllysine-residue (2-methylpropanoyl)transferase] S-(2-methylbutanoyl)dihydrolipoyllysine + CO2 (R04225, EC 1.2.4.4). Catalysed by 2-oxoisovalerate dehydrogenase E1 component subunit alpha: NCU09864; 2-oxoisovalerate dehydrogenase E1 component subunit beta: NCU03913.
* Prephytoene diphosphate <=> all-trans-Phytoene + Diphosphate (R07270, EC 2.5.1.32). Catalysed by 15-cis-phytoene synthase / lycopene beta-cyclase: al-2.
* Episterol + 2 Ferrocytochrome b5 + Oxygen + 2 H+ <=> 5,7,24(28)-Ergostatrienol + 2 Ferricytochrome b5 + 2 H2O (R07505). Catalysed by Delta7-sterol 5-desaturase: NCU04983, NCU06207.
* Enzyme N6-(dihydrolipoyl)lysine + NAD+ <=> Enzyme N6-(lipoyl)lysine + NADH + H+ (R07618, EC 1.8.1.4). Catalysed by dihydrolipoyl dehydrogenase: NCU02407.

## Other genes on the map
* cfp (NCU02193): cellular filament polypeptide [K01568; EC 4.1.1.1]
* ilv-5 (NCU02397): isoleucine-valine-5 [K01568; EC 4.1.1.1]
* NCU11365: aminotransferase [K20247; EC 4.4.1.36]
* NCU00793: trehalose phosphate synthase [K22337]

## Modules complete in this genome
* Valine/isoleucine biosynthesis, pyruvate => valine / 2-oxobutanoate => isoleucine (M00019)
* Shikimate pathway, phosphoenolpyruvate + erythrose-4P => chorismate (M00022)
* Tryptophan biosynthesis, chorismate => tryptophan (M00023)
* Phenylalanine biosynthesis, chorismate => phenylpyruvate => phenylalanine (M00024)
* C10-C20 isoprenoid biosynthesis, non-plant eukaryotes (M00367)
* Histidine biosynthesis, PRPP => histidine (M00026)
* Glyoxylate cycle (M00012)
* Ergocalciferol biosynthesis, FPP => ergosterol/ergocalciferol (M00102)
* Threonine biosynthesis, aspartate => homoserine => threonine (M00018)
* C5 isoprenoid biosynthesis, mevalonate pathway (M00095)
* Lycopene biosynthesis, geranylgeranyl-PP => lycopene (M00097)
* Leucine biosynthesis, 2-oxoisovalerate => 2-oxoisocaproate (M00432)
* Heme biosynthesis, animals and fungi, glycine => heme (M00868)
* Ergothioneine biosynthesis, fungi, histidine => ergothioneine (M01061)
* Ferricrocin biosynthesis, ornithine => ferricrocin (M01070)
* Neurosporaxanthin biosynthesis, fungi, lycopene => neurosporaxanthin (M01042)
